One subsystem of Shuttleworthia_0 (cgj-tang/MAMBO_MCMC_run), a genome-scale metabolic model of an organism or community that the file does not name: 24 reactions and 6 genes.
The model file names no subsystems; reactions are grouped by the subsystem or pathway that their identifiers have in BiGG, VMH, KEGG or MetaCyc, so a group may be only a fragment of its pathway.

- D-3-Hydroxyhexanoyl-[acp] <=> H2O + (2E)-Hexenoyl-[acp] in the cytosol_0. (3R)-3-Hydroxybutanoyl-[acyl-carrier-protein] hydro-lyase (EC 2.3.1.85, 2.3.1.86, 4.2.1.58), encoded by kb|g.2652.peg.1099.
- NADP + (R)-3-Hydroxyoctanoyl-[acyl-carrier protein] <=> NADPH + H+ + 3-oxooctanoyl-acp in the cytosol_0. (3R)-3-Hydroxyoctanoyl-[acyl-carrier-protein]:NADP+ oxidoreductase (EC 1.1.1.100, 2.3.1.85, 2.3.1.86), encoded by (kb|g.2652.peg.1597) or (kb|g.2652.peg.973) or (kb|g.2652.peg.1098).
- HMA <=> H2O + (2E)-Tetradecenoyl-[acp] in the cytosol_0. (3R)-3-Hydroxypalmitoyl-[acyl-carrier-protein] hydro-lyase (EC 2.3.1.85, 2.3.1.86, 4.2.1.59), encoded by kb|g.2652.peg.1099.
- (R)-3-Hydroxyoctanoyl-[acyl-carrier protein] <=> H2O + (2E)-Octenoyl-[acp] in the cytosol_0. (3R)-3-Hydroxybutanoyl-[acyl-carrier-protein] hydro-lyase (EC 2.3.1.85, 2.3.1.86, 4.2.1.58), encoded by kb|g.2652.peg.1099.
- NADP + HMA <=> NADPH + H+ + 3-oxotetradecanoyl-acp in the cytosol_0. (3R)-3-Hydroxytetradecanoyl-[acyl-carrier-protein]:NADP+ (EC 1.1.1.100, 2.3.1.85, 2.3.1.86), encoded by (kb|g.2652.peg.1597) or (kb|g.2652.peg.973) or (kb|g.2652.peg.1098).
- CoA + hexadecanoyl-acp <=> Palmitoyl-CoA + ACP in the cytosol_0. hexadecanoyl-ACP:[acyl-carrier-protein] transferase, encoded by kb|g.2652.peg.1821.
- Malonyl-CoA + ACP <=> CoA + Malonyl-acyl-carrierprotein- in the cytosol_0. malonyl-ACP:[acyl-carrier-protein] transferase (EC 2.3.1.39, 2.3.1.85, 2.3.1.86), encoded by kb|g.2652.peg.1821.
- H+ + Butyryl-ACP + Malonyl-acyl-carrierprotein- => CO2 + 3-Oxohexanoyl-[acp] + ACP in the cytosol_0. butyryl-[acyl-carrier protein]:malonyl-[acyl-carrier-protein] (EC 2.3.1.179, 2.3.1.180, 2.3.1.41), encoded by unknown gene and (kb|g.2652.peg.1225).
- NADP + D-3-Hydroxyhexanoyl-[acp] <=> NADPH + H+ + 3-Oxohexanoyl-[acp] in the cytosol_0. (3R)-3-Hydroxyhexanoyl-[acyl-carrier-protein]:NADP+ oxidoreductase (EC 1.1.1.100, 2.3.1.85, 2.3.1.86), encoded by (kb|g.2652.peg.1597) or (kb|g.2652.peg.973) or (kb|g.2652.peg.1098).
- Acetyl-CoA + ACP <=> CoA + Acetyl-ACP in the cytosol_0. acetyl-CoA:[acyl-carrier-protein] S-acetyltransferase (EC 2.3.1.179, 2.3.1.180, 2.3.1.38), encoded by unknown gene and (kb|g.2652.peg.1225).
- H+ + Malonyl-acyl-carrierprotein- + Acetyl-ACP => CO2 + Acetoacetyl-ACP + ACP in the cytosol_0. Acyl-[acyl-carrier-protein]:malonyl-[acyl-carrier-protein] (EC 2.3.1.179, 2.3.1.180, 2.3.1.41), encoded by unknown gene and (kb|g.2652.peg.1225).
- NADP + (R)-3-Hydroxybutanoyl-[acyl-carrier protein] <=> NADPH + H+ + Acetoacetyl-ACP in the cytosol_0. (3R)-3-Hydroxybutanoyl-[acyl-carrier protein]:NADP+ oxidoreductase (EC 1.1.1.100, 2.3.1.85, 2.3.1.86), encoded by (kb|g.2652.peg.1597) or (kb|g.2652.peg.973) or (kb|g.2652.peg.1098).
- H+ + Hexanoyl-ACP + Malonyl-acyl-carrierprotein- => CO2 + 3-oxooctanoyl-acp + ACP in the cytosol_0. hexanoyl-[acyl-carrier protein]:malonyl-[acyl-carrier-protein] (EC 2.3.1.179, 2.3.1.180, 2.3.1.41), encoded by unknown gene and (kb|g.2652.peg.1225).
- H+ + Dodecanoyl-ACP + Malonyl-acyl-carrierprotein- => CO2 + 3-oxotetradecanoyl-acp + ACP in the cytosol_0. dodecanoyl-[acyl-carrier-protein]:malonyl-[acyl-carrier-protein] (EC 2.3.1.179, 2.3.1.180, 2.3.1.41), encoded by unknown gene and (kb|g.2652.peg.1225).
- H+ + Decanoyl-ACP + Malonyl-acyl-carrierprotein- => CO2 + 3-oxododecanoyl-acp + ACP in the cytosol_0. Decanoyl-[acyl-carrier protein]:malonyl-[acyl-carrier-protein] (EC 2.3.1.179, 2.3.1.180, 2.3.1.41), encoded by unknown gene and (kb|g.2652.peg.1225).
- NADP + D-3-Hydroxydodecanoyl-[acp] <=> NADPH + H+ + 3-oxododecanoyl-acp in the cytosol_0. (3R)-3-Hydroxydodecanoyl-[acyl-carrier-protein]:NADP+ oxidoreductase (EC 1.1.1.100, 2.3.1.85, 2.3.1.86), encoded by (kb|g.2652.peg.1597) or (kb|g.2652.peg.973) or (kb|g.2652.peg.1098).
- H+ + Myristoyl-ACP + Malonyl-acyl-carrierprotein- => CO2 + 3-oxohexadecanoyl-acp + ACP in the cytosol_0. Tetradecanoyl-[acyl-carrier protein]:malonyl-[acyl-carrier-protein] (EC 2.3.1.179, 2.3.1.180, 2.3.1.41), encoded by unknown gene and (kb|g.2652.peg.1225).
- NADP + R-3-hydroxypalmitoyl-acyl-carrierprotein- <=> NADPH + H+ + 3-oxohexadecanoyl-acp in the cytosol_0. (3R)-3-Hydroxypalmitoyl-[acyl-carrier-protein]:NADP+ oxidoreductase (EC 1.1.1.100, 2.3.1.85, 2.3.1.86), encoded by (kb|g.2652.peg.1597) or (kb|g.2652.peg.973) or (kb|g.2652.peg.1098).
- H+ + Octanoyl-ACP + Malonyl-acyl-carrierprotein- => CO2 + 3-oxodecanoyl-acp + ACP in the cytosol_0. Octanoyl-[acyl-carrier protein]:malonyl-[acyl-carrier-protein] (EC 2.3.1.179, 2.3.1.180, 2.3.1.41), encoded by unknown gene and (kb|g.2652.peg.1225).
- NADP + (R)-3-Hydroxydecanoyl-[acyl-carrier protein] <=> NADPH + H+ + 3-oxodecanoyl-acp in the cytosol_0. (3R)-3-Hydroxydecanoyl-[acyl-carrier-protein]:NADP+ oxidoreductase (EC 1.1.1.100, 2.3.1.85, 2.3.1.86), encoded by (kb|g.2652.peg.1597) or (kb|g.2652.peg.973) or (kb|g.2652.peg.1098).
- (R)-3-Hydroxybutanoyl-[acyl-carrier protein] <=> H2O + But-2-enoyl-[acyl-carrier protein] in the cytosol_0. (3R)-3-Hydroxybutanoyl-[acyl-carrier-protein] hydro-lyase (EC 4.2.1.58), encoded by kb|g.2652.peg.1099.
- (R)-3-Hydroxydecanoyl-[acyl-carrier protein] <=> H2O + (2E)-Decenoyl-[acp] in the cytosol_0. (3R)-3-Hydroxybutanoyl-[acyl-carrier-protein] hydro-lyase (EC 2.3.1.85, 2.3.1.86, 4.2.1.58), encoded by kb|g.2652.peg.1099.
- R-3-hydroxypalmitoyl-acyl-carrierprotein- <=> H2O + (2E)-Hexadecenoyl-[acp] in the cytosol_0. (3R)-3-Hydroxypalmitoyl-[acyl-carrier-protein] hydro-lyase (EC 2.3.1.85, 2.3.1.86, 4.2.1.61), encoded by kb|g.2652.peg.1099.
- D-3-Hydroxydodecanoyl-[acp] <=> H2O + (2E)-Dodecenoyl-[acp] in the cytosol_0. (3R)-3-Hydroxybutanoyl-[acyl-carrier-protein] hydro-lyase (EC 2.3.1.85, 2.3.1.86, 4.2.1.58), encoded by kb|g.2652.peg.1099.

Genes: kb|g.2652.peg.1099, kb|g.2652.peg.1597, kb|g.2652.peg.973, kb|g.2652.peg.1098, kb|g.2652.peg.1225, kb|g.2652.peg.1821

Subsystem: Fatty acid biosynthesis